# Propanoate metabolism - Sulfitobacter sp. D7
KEGG pathway suld00640
Organism: Sulfitobacter sp. D7 (Prokaryotes > Bacteria > Alphaproteobacteria > Sulfitobacter)
Genes are placed on KEGG's reference pathway by orthology. The organism may not use every step.
Class: Metabolism > Carbohydrate metabolism

## Propanoyl-CoA metabolism, propanoyl-CoA => succinyl-CoA (module M00741, complete in this genome)
1) Propanoyl-CoA => (S)-Methylmalonyl-CoA. ATP + Propanoyl-CoA + HCO3- <=> ADP + Orthophosphate + (S)-Methylmalonyl-CoA (R01859, EC 6.4.1.3). Catalysed by propionyl-CoA carboxylase alpha subunit: B5M07_12445; propionyl-CoA carboxylase beta subunit: B5M07_12470.
2) (S)-Methylmalonyl-CoA <=> (R)-Methylmalonyl-CoA. (R)-Methylmalonyl-CoA <=> (S)-Methylmalonyl-CoA (R02765, EC 5.1.99.1). Catalysed by methylmalonyl-CoA/ethylmalonyl-CoA epimerase: B5M07_02780.
3) (R)-Methylmalonyl-CoA <=> Succinyl-CoA (R00833, EC 5.4.99.2). Catalysed by methylmalonyl-CoA mutase: B5M07_12435.

## Further reactions
  Propenoyl-CoA <=> 3-Hydroxypropionyl-CoA. 3-Hydroxypropionyl-CoA <=> Propenoyl-CoA + H2O (R03045, EC 4.2.1.17). Catalysed by 3-hydroxyacyl-CoA dehydrogenase / enoyl-CoA hydratase / 3-hydroxybutyryl-CoA epimerase: B5M07_13440.
  3-Oxopropanoate => Acetyl-CoA. 3-Oxopropanoate + CoA + NAD+ <=> Acetyl-CoA + CO2 + NADH + H+ (R00705, EC 1.2.1.18, 1.2.1.27). Catalysed by malonate-semialdehyde dehydrogenase (acetylating) / methylmalonate-semialdehyde dehydrogenase: B5M07_07950.
  3-Oxopropanoate => Acetyl-CoA. 3-Oxopropanoate + CoA + NADP+ <=> Acetyl-CoA + CO2 + NADPH + H+ (R00706, EC 1.2.1.18). Catalysed by malonate-semialdehyde dehydrogenase (acetylating) / methylmalonate-semialdehyde dehydrogenase: B5M07_07950.
  (Z)-But-2-ene-1,2,3-tricarboxylate <=> (2S,3R)-3-Hydroxybutane-1,2,3-tricarboxylate. (2S,3R)-3-Hydroxybutane-1,2,3-tricarboxylate <=> (Z)-But-2-ene-1,2,3-tricarboxylate + H2O (R04425, EC 4.2.1.99). Catalysed by aconitate hydratase A / 2-methylisocitrate dehydratase: B5M07_03965, B5M07_07030.
  Propanoyl-CoA <=> Propionyladenylate. Propionyladenylate + CoA <=> AMP + Propanoyl-CoA (R00926, EC 6.2.1.1, 6.2.1.17). Catalysed by acetyl-CoA synthetase: B5M07_06695, B5M07_11035; propionyl-CoA synthetase: prpE (B5M07_13505).
  Propionyladenylate <=> Propanoate. ATP + Propanoate <=> Diphosphate + Propionyladenylate (R01354, EC 6.2.1.1, 6.2.1.17). Catalysed by acetyl-CoA synthetase: B5M07_06695, B5M07_11035; propionyl-CoA synthetase: prpE.
  Thiamin diphosphate + 2-Oxobutanoate => 2-(alpha-Hydroxypropyl)thiamine diphosphate. 2-Oxobutanoate + Thiamin diphosphate <=> 2-(alpha-Hydroxypropyl)thiamine diphosphate + CO2 (R10996, EC 1.2.4.4). Catalysed by 2-oxoisovalerate dehydrogenase E1 component: B5M07_13335.
  2-(alpha-Hydroxypropyl)thiamine diphosphate + Enzyme N6-(lipoyl)lysine <=> Enzyme N6-(S-propyldihydrolipoyl)lysine + Thiamin diphosphate (R10997, EC 1.2.4.4). Catalysed by 2-oxoisovalerate dehydrogenase E1 component: B5M07_13335.
  Enzyme N6-(dihydrolipoyl)lysine => Enzyme N6-(lipoyl)lysine. Enzyme N6-(dihydrolipoyl)lysine + NAD+ <=> Enzyme N6-(lipoyl)lysine + NADH + H+ (R07618, EC 1.8.1.4). Catalysed by dihydrolipoyl dehydrogenase: B5M07_04910, B5M07_07905.
  Propanoate <=> Propanoyl phosphate. ATP + Propanoate <=> ADP + Propanoyl phosphate (R01353, EC 2.7.2.1). Catalysed by acetate kinase: B5M07_15835.
  Propenoyl-CoA => Propanoyl-CoA. Propanoyl-CoA + NADP+ <=> Propenoyl-CoA + NADPH + H+ (R00919, EC 1.3.1.-). Catalysed by acrylyl-CoA reductase (NADPH): B5M07_09035.
  beta-Alanine <=> 3-Oxopropanoate. beta-Alanine + 2-Oxoglutarate <=> 3-Oxopropanoate + L-Glutamate (R00908, EC 2.6.1.19). Catalysed by 4-aminobutyrate aminotransferase / (S)-3-amino-2-methylpropionate transaminase / 5-aminovalerate transaminase: B5M07_00835.
  Acetyl-CoA => Malonyl-CoA. ATP + Acetyl-CoA + HCO3- <=> ADP + Orthophosphate + Malonyl-CoA (R00742, EC 6.4.1.2). Catalysed by acetyl-CoA carboxylase, biotin carboxylase subunit: B5M07_07585; acetyl-CoA carboxylase carboxyl transferase subunit alpha: B5M07_15580; acetyl-CoA carboxylase carboxyl transferase subunit beta: B5M07_15950; acetyl-CoA carboxylase biotin carboxyl carrier protein: B5M07_07590.
  (S)-Methylmalonate semialdehyde => Propanoyl-CoA. (S)-Methylmalonate semialdehyde + CoA + NAD+ <=> Propanoyl-CoA + CO2 + NADH + H+ (R00935, EC 1.2.1.27). Catalysed by malonate-semialdehyde dehydrogenase (acetylating) / methylmalonate-semialdehyde dehydrogenase: B5M07_07950.
  Succinate <=> Succinyl-CoA. ATP + Succinate + CoA <=> ADP + Orthophosphate + Succinyl-CoA (R00405, EC 6.2.1.5). Catalysed by succinyl-CoA synthetase alpha subunit: B5M07_04945; succinyl-CoA synthetase beta subunit: B5M07_04960.

## Modules complete in this genome
  Propanoyl-CoA metabolism, propanoyl-CoA => succinyl-CoA (M00741)
